De Novo Triacylglycerol Biosynthesis TG(18:3(9Z,12Z,15Z)/18:3(9Z,12Z,15Z)/18:3(9Z,12Z,15Z)) (SMP0086320, PW087339)

Organism: Caenorhabditis elegans
Category: Metabolic

Description
A triglyceride (TG, triacylglycerol, TAG, or triacylglyceride) is an ester derived from glycerol and three fatty acids. Triglycerides are the main constituents of body fat in humans and other animals, as well as vegetable fat (Wikipedia). De novo biosynthesis of triglycerides is also known as the phosphatidic acid pathway. All membrane-localized enzymes are coloured dark green in the image. First, dihydroxyacetone phosphate (or glycerone phosphate) from glycolysis is used by the cytoplasmic enzyme glycerol-3-phosphate dehydrogenase [NAD(+)] to synthesize sn-glycerol 3-phosphate. Second, the mitochondrial outer membrane enzyme glycerol-3-phosphate acyltransferase esterifies an acyl-group to the sn-1 position of sn-glycerol 3-phosphate to form 1-acyl-sn-glycerol 3-phosphate (lysophosphatidic acid or LPA). The next three steps are localized to the endoplasmic reticulum membrane. The enzyme 1-acyl-sn-glycerol-3-phosphate acyltransferase converts LPA into phosphatidic acid (1,2-diacyl-sn-glycerol 3-phosphate) by esterifying an acyl-group to the sn-2 position of the glycerol backbone. Next, phosphatidate phosphatase catalyzes the conversion of phosphatidic acid into diacylglycerol. Last, the enzyme diacylglycerol O-acyltransferase synthesizes triacylglycerol from diacylglycerol and a fatty acyl-CoA.

Proteins
Probable glycerol-3-phosphate dehydrogenase 2 (gpdh-2, P34517); O-acyltransferase (mboa-2, Q9NCE1); LiPIN (Mammalian lipodystrophy associated) homolog (lpin-1, Q9XXT5); Putative 1-acyl-sn-glycerol-3-phosphate acyltransferase acl-1 (acl-1, Q93841); Probable glycerol-3-phosphate acyltransferase, mitochondrial (acl-6, Q22949)

Metabolites
Coenzyme A; DG(18:3(9Z,12Z,15Z)/18:3(9Z,12Z,15Z)/0:0); Dihydroxyacetone phosphate; Glycerol 3-phosphate; Hydrogen Ion; LPA(18:3(9Z,12Z,15Z)/0:0); NAD; NADH; PA(18:3(9Z,12Z,15Z)/18:3(9Z,12Z,15Z)); Phosphate; TG(18:3(9Z,12Z,15Z)/18:3(9Z,12Z,15Z)/18:3(9Z,12Z,15Z)); Water; alpha-Linolenoyl-CoA

Reactions
1. NADH + Dihydroxyacetone phosphate + Hydrogen Ion => NAD + Glycerol 3-phosphate; catalysed by Glycerol-3-phosphate dehydrogenase [NAD(+)], cytoplasmic (gpdh-2)
2. alpha-Linolenoyl-CoA + Glycerol 3-phosphate => Coenzyme A + LPA(18:3(9Z,12Z,15Z)/0:0); catalysed by Probable glycerol-3-phosphate acyltransferase, mitochondrial (acl-6)
3. Transport: LPA(18:3(9Z,12Z,15Z)/0:0) [Mitochondrial Outer Membrane] => LPA(18:3(9Z,12Z,15Z)/0:0) [Endoplasmic Reticulum Membrane]
4. alpha-Linolenoyl-CoA + LPA(18:3(9Z,12Z,15Z)/0:0) => Coenzyme A + PA(18:3(9Z,12Z,15Z)/18:3(9Z,12Z,15Z)); catalysed by Putative 1-acyl-sn-glycerol-3-phosphate acyltransferase acl-1 (acl-1)
5. Water + PA(18:3(9Z,12Z,15Z)/18:3(9Z,12Z,15Z)) => DG(18:3(9Z,12Z,15Z)/18:3(9Z,12Z,15Z)/0:0) + Phosphate; catalysed by LiPIN (Mammalian lipodystrophy associated) homolog (lpin-1)
6. alpha-Linolenoyl-CoA + DG(18:3(9Z,12Z,15Z)/18:3(9Z,12Z,15Z)/0:0) => Coenzyme A + TG(18:3(9Z,12Z,15Z)/18:3(9Z,12Z,15Z)/18:3(9Z,12Z,15Z)); catalysed by O-acyltransferase (mboa-2)

Linked pathways
Glycolysis via Dihydroxyacetone phosphate

References
PMID 8944226, PMID 28978773, PMID 26121959